Path2Models BMID000000142475: Phenylalanine, tyrosine and tryptophan biosynthesis
Organism: Lactobacillus casei (strain BD-II)
17 reactions and 10 genes.
The model assigns no subsystems; reactions are grouped by the KEGG pathway of their KEGG reaction, so a group may be only a fragment of its pathway. Arrows are two-way because the pipeline did not curate directions.

1. L-serine hydro-lyase [adding 1-C-(indol-3-yl)glycerol 3-phosphate; L-tryptophan and glyceraldehyde-3-phosphate-forming] (MNXR5139_i), EC 4.2.1.20
   H2O + D-glyceraldehyde 3-phosphate + L-tryptophan zwitterion <-> L-serine + (1S,2R)-1-C-(indol-3-yl)glycerol 3-phosphate(2-)  (intracellular)
   Genes: LCBD_0076 or LCBD_0077

2. (1S,2R)-1-C-(indol-3-yl)glycerol 3-phosphate D-glyceraldehyde-3-phosphate-lyase (MNXR5141_i), EC 4.1.2.8, 4.2.1.20
   indole + D-glyceraldehyde 3-phosphate <-> (1S,2R)-1-C-(indol-3-yl)glycerol 3-phosphate(2-)  (intracellular)
   Genes: LCBD_0076

3. 1-(2-Carboxyphenylamino)-1-deoxy-D-ribulose-5-phosphate carboxy-lyase(cyclizing) (MNXR3091_i), EC 4.1.1.48
   H(+) + 1-(2-carboxylatophenylamino)-1-deoxy-D-ribulose 5-phosphate(3-) <-> CO(2) + H2O + (1S,2R)-1-C-(indol-3-yl)glycerol 3-phosphate(2-)  (intracellular)
   Genes: LCBD_0079

4. L-serine hydro-lyase (adding indole; L-tryptophan-forming) (MNXR5140_i), EC 4.2.1.122, 4.2.1.20
   H2O + L-tryptophan zwitterion <-> indole + L-serine  (intracellular)
   Genes: LCBD_0077 or LCBD_0076

5. L-tyrosine:2-oxoglutarate aminotransferase (MNXR32524_i), EC 2.6.1.1, 2.6.1.5, 2.6.1.57, 2.6.1.9
   2-oxoglutarate + L-tyrosine zwitterion <-> 3-(4-hydroxyphenyl)pyruvate + L-glutamate  (intracellular)
   Genes: LCBD_1629 or LCBD_1639

6. L-Tyrosine:oxygen oxidoreductase (deaminating) (MNXR14134_i), EC 1.4.3.2
   H(+) + H2O + dioxygen + L-tyrosine zwitterion <-> H(+) + NH4(+) + 3-(4-hydroxyphenyl)pyruvate + hydrogen peroxide  (intracellular)
   Genes: LCBD_1629 or LCBD_1639

7. L-tyrosine:pyruvate aminotransferase (MNXR18726_i), EC 2.6.1.58
   pyruvate + L-tyrosine zwitterion <-> 3-(4-hydroxyphenyl)pyruvate + L-alanine zwitterion  (intracellular)
   Genes: LCBD_1629 or LCBD_1639

8. L-phenylalanine:pyruvate aminotransferase (MNXR8072_i), EC 2.6.1.58
   pyruvate + L-phenylalanine <-> keto-phenylpyruvate + L-alanine zwitterion  (intracellular)
   Genes: LCBD_1629 or LCBD_1639

9. L-Phenylalanine:2-oxoglutarate aminotransferase (MNXR32168_i), EC 2.6.1.1, 2.6.1.24, 2.6.1.42, 2.6.1.5, 2.6.1.57, 2.6.1.58, 2.6.1.60, 2.6.1.7, 2.6.1.9
   2-oxoglutarate + L-phenylalanine <-> keto-phenylpyruvate + L-glutamate  (intracellular)
   Genes: LCBD_1629 or LCBD_1639

10. L-phenylalanine:NAD+ oxidoreductase (deaminating) (MNXR7121_i), EC 1.4.1.20, 1.4.1.9
   H2O + NAD(+) + L-phenylalanine <-> H(+) + NADH(2-) + NH4(+) + keto-phenylpyruvate  (intracellular)
   Genes: LCBD_1629 or LCBD_1639

11. shikimate:NAD+ 3-oxidoreductase (MNXR56274_i), EC 1.1.1.-, 1.1.1.25, 1.1.1.282
   H(+) + NADH(2-) + 3-Dehydroshikimate <-> shikimate + NAD(+)  (intracellular)
   Genes: LCBD_0541 or LCBD_0543

12. Shikimate:NADP+ 3-oxidoreductase (MNXR55917_i), EC 1.1.1.25, 1.1.1.282
   H(+) + NADPH + 3-Dehydroshikimate <-> NADP(+) + shikimate  (intracellular)
   Genes: LCBD_0541 or LCBD_0543

13. Shikimate:pyrroloquinoline-quinone 3-oxidoreductase (MNXR59365_i), EC 1.1.5.8, 1.1.99.25
   3-Dehydroshikimate + pyrroloquinoline quinol(3-) <-> pyrroloquinoline quinone + shikimate  (intracellular)
   Genes: LCBD_0541 or LCBD_0543

14. L-Phenylalanine:oxygen oxidoreductase (deaminating) (MNXR10200_i), EC 1.4.3.2
   H2O + dioxygen + L-phenylalanine <-> NH4(+) + keto-phenylpyruvate + hydrogen peroxide  (intracellular)
   Genes: LCBD_1629 or LCBD_1639

15. N-(5-Phospho-D-ribosyl)anthranilate:pyrophosphate phosphoribosyl-transferase (MNXR55047_i), EC 2.4.2.18
   anthranilate + 5-phosphoribosyl diphosphate <-> diphosphate(3-) + N-(5-phosphonato-beta-D-ribosyl)anthranilate  (intracellular)
   Genes: LCBD_0080

16. N-(5-Phospho-beta-D-ribosyl)anthranilate ketol-isomerase (MNXR4422_i), EC 5.3.1.24
   N-(5-phosphonato-beta-D-ribosyl)anthranilate <-> 1-(2-carboxylatophenylamino)-1-deoxy-D-ribulose 5-phosphate(3-)  (intracellular)
   Genes: LCBD_0078

17. Chorismate pyruvatemutase (MNXR1159_i), EC 5.4.99.5
   chorismate(2-) <-> prephenate  (intracellular)
   Genes: LCBD_1190